One subsystem of 1720294.6 (emmamglass/ProbioticsAndWomensHealth), a genome-scale metabolic model of Eisenbergiella massiliensis: 21 reactions and 42 genes.
The model file names no subsystems; reactions are grouped by the subsystem or pathway that their identifiers have in BiGG, VMH, KEGG or MetaCyc, so a group may be only a fragment of its pathway.
The model names genes by KEGG entries, such as byl:A4V09_15315. These are probably homologs, not this organism's own genes.

- alpha-L-Rhamnose <=> L-Rhamnulose in the cytosol. L-Rhamnose ketol-isomerase (EC 5.3.1.14), encoded by byl:A4V09_15315.
- ATP + L-Rhamnulose <=> L-Rhamnulose 1-phosphate + ADP + H+ in the cytosol. ATP:L-rhamnulose 1-phosphotransferase (EC 2.7.1.5), encoded by acel:acsn021_21650 or cbol:CGC65_09375.
- L-Rhamnulose 1-phosphate <=> Glycerone-phosphate + L-Lactaldehyde in the cytosol. L-Rhamnulose-1-phosphate lactaldehyde-lyase (EC 4.1.2.19), encoded by blab:EYS05_16070.
- D-fructose-1-phosphate <=> Glycerone-phosphate + D-Glyceraldehyde in the cytosol. D-Fructose 1-phosphate D-glyceraldehyde-3-phosphate-lyase (EC 4.1.2.13), encoded by plut:EI981_16485 or rob:CK5_21960 or eav:EH197_19425.
- L-Fuculose1-phosphate <=> L-Lactaldehyde + Glycerone-phosphate in the cytosol. L-Fuculose-1-Phosphate Lactaldehyde-Lyase (EC 4.1.2.17), encoded by rob:CK5_18230 or rpne:NCTC8284_00979.
- NAD + Sorbitol <=> NADH + H+ + D-Fructose in the cytosol. D-Glucitol:NAD+ 2-oxidoreductase (EC 1.1.1.124, 1.1.1.138, 1.1.1.14), encoded by vbc:C5Q97_07355 or str:Sterm_3405 or bacq:DOE78_14090 or rgn:RGna_15050 or ypa:YPA_1997 or bpro:PMF13cell1_02942 or blau:DQQ01_06810.
- ATP + D-Fructose <=> ADP + H+ + 6-O-phosphonato-beta-D-fructofuranose in the cytosol. ATP:D-fructose 6-phosphotransferase (EC 2.7.1.1, 2.7.1.4), encoded by rob:CK5_23610.
- PPi + 6-O-phosphonato-beta-D-fructofuranose <=> Phosphate + 1,6-di-O-phosphonato-beta-D-fructofuranose + H+ in the cytosol. Diphosphate:Beta-D-Fructose-6-Phosphate 1-Phosphotransferase (EC 2.7.1.90), encoded by csci:HDCHBGLK_00366 or bhu:bhn_I2558.
- D-mannose-6-phosphate <=> 6-O-phosphonato-beta-D-fructofuranose in the cytosol. D-mannose-6-phosphate aldose-ketose-isomerase (EC 5.3.1.8), encoded by alq:C7Y71_011420 or ecog:FIV45_05390.
- Levan + H2O <=> D-Fructose in the cytosol. beta-D-Fructan fructohydrolase (EC 3.2.1.80), encoded by rim:ROI_33890 or ruk:A4V00_08120.
- D-Fructose + Protein N-pros-phosphohistidine <=> D-fructose-1-phosphate + Protein histidine in the cytosol. Protein-N(pai)-phosphohistidine:sugar N(pai)-phosphotransferase (EC 2.7.1.69), encoded by vbs:EGM51_02245.
- beta-D-Mannose + Protein N-pros-phosphohistidine <=> D-mannose-6-phosphate + Protein histidine in the cytosol. Protein-N(pai)-phosphohistidine:sugar N(pai)-phosphotransferase (EC 2.7.1.69), encoded by lzh:D1B17_12095.
- D-Mannose1-phosphate <=> D-mannose-6-phosphate in the cytosol. D-Mannose 6-phosphate 1,6-phosphomutase (EC 5.4.2.8), encoded by dmi:Desmer_4161.
- D-Mannitol + Protein N-pros-phosphohistidine <=> 1-O-phosphonato-D-mannitol + Protein histidine in the cytosol. Protein-N(pai)-phosphohistidine:sugar N(pai)-phosphotransferase (EC 2.7.1.69), encoded by dat:HRM2_08670.
- D-Allose 6-phosphate <=> Allulose 6-phosphate in the cytosol. D-Allose-6-Phosphate Aldose-Ketose-Isomerase (EC 5.3.1.-), encoded by taz:TREAZ_2070 or aft:BBF96_11760 or bhu:bhn_I2524 or pcay:FRD00_24375 or sde:Sde_0612.
- D-Mannose1-phosphate + GTP => PPi + GDP-mannose in the cytosol. Mannose-1-Phosphate Guanylyltransferase (EC 2.7.7.13), encoded by cdf:CD630_27790 or eel:EUBELI_00149 or dmi:Desmer_4161 or ful:C4N20_04100.
- GDP-mannose => GDP-4-dehydro-D-rhamnose + H2O in the cytosol. GDP-D-mannose 4,6-dehydratase (EC 4.2.1.47), encoded by cchv:BTM20_02985 or hty:BN2458_PEG0800.
- NADPH + H+ + GDP-4-dehydro-D-rhamnose <=> GDP-L-fucose + NADP in the cytosol. GDP-L-fucose synthase (EC 1.1.1.271), encoded by cchv:BTM20_02995.
- L-Fucose <=> L-Fuculose in the cytosol. L-Fucose Aldose-Ketose-Isomerase (EC 5.3.1.25, 5.3.1.3), encoded by asac:ATHSA_0372 or cpy:Cphy_3155.
- L-Fucose + ATP <=> L-Fucose 1-phosphate + ADP + H+ in the cytosol. ATP:6-deoxy-L-galactose 1-phosphotransferase (EC 2.7.1.52), encoded by rto:RTO_22660.
- NAD + L-Fucose <=> L-Fucono-1,5-lactone + NADH + H+ in the cytosol. L-fucose:NAD+ 1-oxidoreductase (EC 1.1.1.122), encoded by pstt:CH92_11250.

Genes: csci:HDCHBGLK_00366, bhu:bhn_I2558, byl:A4V09_15315, vbc:C5Q97_07355, str:Sterm_3405, bacq:DOE78_14090, rgn:RGna_15050, ypa:YPA_1997, bpro:PMF13cell1_02942, blau:DQQ01_06810, taz:TREAZ_2070, aft:BBF96_11760, bhu:bhn_I2524, pcay:FRD00_24375, sde:Sde_0612, acel:acsn021_21650, cbol:CGC65_09375, rob:CK5_23610, alq:C7Y71_011420, ecog:FIV45_05390, cdf:CD630_27790, eel:EUBELI_00149, dmi:Desmer_4161, ful:C4N20_04100, lzh:D1B17_12095, dat:HRM2_08670, rim:ROI_33890, ruk:A4V00_08120, plut:EI981_16485, rob:CK5_21960, eav:EH197_19425, cchv:BTM20_02985, hty:BN2458_PEG0800, rob:CK5_18230, rpne:NCTC8284_00979, blab:EYS05_16070, asac:ATHSA_0372, cpy:Cphy_3155, cchv:BTM20_02995, rto:RTO_22660, pstt:CH92_11250, vbs:EGM51_02245

Subsystem: Fructose and mannose metabolism